KBase model GCF_000183345.1: Reactions with no subsystem (part 2 of 2)
Organism: Escherichia coli O83:H1 str. NRG 857C
219 reactions and 189 genes.

- 6-methyl-3-hydroxy-octanoyl-ACP -> H2O + 6-methyl-trans-oct-2-enoyl-ACP in the cytosol. 6-methyl-3-hydroxy-octanoyl-ACP hydro-lyase (EC 4.2.1.0), no gene assigned.
- NADH + H+ + 6-methyl-trans-oct-2-enoyl-ACP -> NAD + 6-methyl-octanoyl-ACP in the cytosol. 6-methyl-trans-oct-2-enoyl-ACP:NAD+ oxidoreductase (A-specific) (EC 1.3.1.0), encoded by NRG857_06625.
- Malonyl-acyl-carrierprotein- + 6-methyl-octanoyl-ACP -> CO2 + ACP + 8-methyl-3-oxo-decanoyl-ACP in the cytosol. 6-methyl-octanoyl-ACP:malonyl-[acyl-carrier-protein] C-acyltransferase (decarboxylating) (EC 2.3.1.0), encoded by NRG857_05260 and NRG857_05280.
- NADPH + H+ + 8-methyl-3-oxo-decanoyl-ACP <-> NADP + 8-methyl-3-hydroxy-decanoyl-ACP in the cytosol. 8-methyl-3-oxo-decanoyl-ACP:NADP+ oxidoreductase (EC 1.1.1.0), encoded by NRG857_10060 and NRG857_21405 and NRG857_05270.
- 8-methyl-3-hydroxy-decanoyl-ACP -> H2O + 8-methyl-trans-dec-2-enoyl-ACP in the cytosol. 8-methyl-3-hydroxy-decanoyl-ACP hydro-lyase (EC 4.2.1.0), no gene assigned.
- NADH + H+ + 8-methyl-trans-dec-2-enoyl-ACP -> NAD + 8-methyl-decanoyl-ACP in the cytosol. 8-methyl-trans-dec-2-enoyl-ACP:NAD+ oxidoreductase (A-specific) (EC 1.3.1.0), encoded by NRG857_06625.
- Malonyl-acyl-carrierprotein- + 8-methyl-decanoyl-ACP -> CO2 + ACP + 10-methyl-3-oxo-dodecanoyl-ACP in the cytosol. 8-methyl-decanoyl-ACP:malonyl-[acyl-carrier-protein] C-acyltransferase (decarboxylating) (EC 2.3.1.0), encoded by NRG857_05260 and NRG857_05280.
- NADPH + H+ + 10-methyl-3-oxo-dodecanoyl-ACP <-> NADP + 10-methyl-3-hydroxy-dodecanoyl-ACP in the cytosol. 10-methyl-3-oxo-dodecanoyl-ACP:NADP+ oxidoreductase (EC 1.1.1.0), encoded by NRG857_10060 and NRG857_21405 and NRG857_05270.
- 10-methyl-3-hydroxy-dodecanoyl-ACP -> H2O + 10-methyl-trans-dodec-2-enoyl-ACP in the cytosol. 10-methyl-3-hydroxy-dodecanoyl-ACP hydro-lyase (EC 4.2.1.0), no gene assigned.
- NADH + H+ + 10-methyl-trans-dodec-2-enoyl-ACP -> NAD + 10-methyl-dodecanoyl-ACP in the cytosol. 10-methyl-trans-dodec-2-enoyl-ACP:NAD+ oxidoreductase (A-specific) (EC 1.3.1.0), encoded by NRG857_06625.
- Malonyl-acyl-carrierprotein- + 10-methyl-dodecanoyl-ACP -> CO2 + ACP + 12-methyl-3-oxo-tetra-decanoyl-ACP in the cytosol. 10-methyl-dodecanoyl-ACP:malonyl-[acyl-carrier-protein] C-acyltransferase (decarboxylating) (EC 2.3.1.0), encoded by NRG857_05260 and NRG857_05280.
- NADPH + H+ + 12-methyl-3-oxo-tetra-decanoyl-ACP <-> NADP + 12-methyl-3-hydroxy-tetra-decanoyl-ACP in the cytosol. 12-methyl-3-oxo-tetra-decanoyl-ACP:NADP+ oxidoreductase (EC 1.1.1.0), encoded by NRG857_10060 and NRG857_21405 and NRG857_05270.
- 12-methyl-3-hydroxy-tetra-decanoyl-ACP -> H2O + 12-methyl-trans-tetra-dec-2-enoyl-ACP in the cytosol. 12-methyl-3-hydroxy-tetra-decanoyl-ACP hydro-lyase (EC 4.2.1.0), no gene assigned.
- NADH + H+ + 12-methyl-trans-tetra-dec-2-enoyl-ACP -> NAD + 12-methyl-tetra-decanoyl-ACP in the cytosol. 12-methyl-trans-tetra-dec-2-enoyl-ACP:NAD+ oxidoreductase (A-specific) (EC 1.3.1.0), encoded by NRG857_06625.
- Malonyl-acyl-carrierprotein- + 12-methyl-tetra-decanoyl-ACP -> CO2 + ACP + 14-methyl-3-oxo-hexa-decanoyl-ACP in the cytosol. 12-methyl-tetra-decanoyl-ACP:malonyl-[acyl-carrier-protein] C-acyltransferase (decarboxylating) (EC 2.3.1.0), encoded by NRG857_05260 and NRG857_05280.
- NADPH + H+ + 14-methyl-3-oxo-hexa-decanoyl-ACP <-> NADP + 14-methyl-3-hydroxy-hexa-decanoyl-ACP in the cytosol. 14-methyl-3-oxo-hexa-decanoyl-ACP:NADP+ oxidoreductase (EC 1.1.1.0), encoded by NRG857_10060 and NRG857_21405 and NRG857_05270.
- 14-methyl-3-hydroxy-hexa-decanoyl-ACP -> H2O + 14-methyl-trans-hexa-dec-2-enoyl-ACP in the cytosol. 14-methyl-3-hydroxy-hexa-decanoyl-ACP hydro-lyase (EC 4.2.1.0), no gene assigned.
- NADH + H+ + 14-methyl-trans-hexa-dec-2-enoyl-ACP -> NAD + 14-methyl-hexa-decanoyl-ACP in the cytosol. 14-methyl-trans-hexa-dec-2-enoyl-ACP:NAD+ oxidoreductase (A-specific) (EC 1.3.1.0), encoded by NRG857_06625.
- 24 UDP-N-acetylglucosamine + Anteisoheptadecanoyllipoteichoic acid (n=24), linked, unsubstituted <-> 24 UDP + Anteisoheptadecanoyllipoteichoic acid (n=24), linked, N-acetyl-D-glucosamine in the cytosol. anteisoheptadecanoyl-lipoteichoic acid synthesis (n=24), linked, N-acetylglucosamine substituted (EC 2.7.8.-), encoded by NRG857_18795.
- Citrate <-> Isocitrate in the cytosol. citrate hydroxymutase (EC 4.2.1.3), encoded by NRG857_06560 and NRG857_00615.
- -> DNA replication in the cytosol. DNA replication, encoded by NRG857_18435 and NRG857_00940 and NRG857_30206 and NRG857_18440 and NRG857_02915 and NRG857_15270 and NRG857_06535 and NRG857_18425 and NRG857_15085 and NRG857_30223 and NRG857_12090 and NRG857_20320 and NRG857_15000 and NRG857_19645 and NRG857_30225 and NRG857_18925 and NRG857_11315 and NRG857_02225 and NRG857_05300.
- Isopentenyldiphosphate + all-trans-Heptaprenyl diphosphate -> PPi + H+ + Farnesylfarnesylgeraniol in the cytosol. rxn12008 (EC 2.5.1.-), encoded by NRG857_15805.
- H2O + gly-asp-L <-> Glycine + L-Aspartate in the cytosol. aminopeptidase (EC 3.4.13.18), encoded by NRG857_00860 or NRG857_21665 or NRG857_11985 or NRG857_04260 or NRG857_01290 or NRG857_03715 or NRG857_12555 or (NRG857_03715 and NRG857_21900).
- H2O + Gly-Phe <-> Glycine + L-Phenylalanine in the cytosol. Gly-Phe aminopeptidase (EC 3.4.11.2), encoded by NRG857_00860 or NRG857_21665 or NRG857_11985 or NRG857_04260 or NRG857_01290 or NRG857_03715 or NRG857_12555 or (NRG857_03715 and NRG857_21900).
- H2O + L-alanylglycine <-> Glycine + L-Alanine in the cytosol. aminopeptidase (EC 3.4.13.18), encoded by NRG857_00860 or NRG857_21665 or NRG857_11985 or NRG857_04260 or NRG857_01290 or NRG857_03715 or NRG857_12555 or (NRG857_03715 and NRG857_21900).
- H2O + Gly-Tyr <-> Glycine + L-Tyrosine in the cytosol. Gly-Try aminopeptidase (EC 3.4.11.2), encoded by NRG857_00860 or NRG857_21665 or NRG857_11985 or NRG857_04260 or NRG857_01290 or NRG857_03715 or NRG857_12555 or (NRG857_03715 and NRG857_21900).
- H2O + Gly-Gln <-> Glycine + L-Glutamine in the cytosol. aminopeptidase (EC 3.4.13.18), encoded by NRG857_00860 or NRG857_21665 or NRG857_11985 or NRG857_04260 or NRG857_01290 or NRG857_03715 or NRG857_12555 or (NRG857_03715 and NRG857_21900).
- H2O + Gly-Cys <-> Glycine + L-Cysteine in the cytosol. Gly-Cys aminopeptidase (EC 3.4.11.2), encoded by NRG857_00860 or NRG857_21665 or NRG857_11985 or NRG857_04260 or NRG857_01290 or NRG857_03715 or NRG857_12555 or (NRG857_03715 and NRG857_21900).
- H2O + gly-glu-L <-> L-Glutamate + Glycine in the cytosol. methionyl aminopeptidase, encoded by NRG857_00860 or NRG857_21665 or NRG857_11985 or NRG857_04260 or NRG857_01290 or NRG857_03715 or NRG857_12555 or (NRG857_03715 and NRG857_21900).
- ATP + L-Glutamate + 10-Formyltetrahydrofolate -> ADP + Phosphate + H+ + 10-Formyl-THF-L-glutamate in the cytosol. 10-Formyltetrahydrofolate:L-glutamate ligase (ADP-forming) (EC 6.3.2.12, 6.3.2.17), encoded by NRG857_11725.
- H2O + ala-L-glu-L <-> L-Glutamate + L-Alanine in the cytosol. methionyl aminopeptidase, encoded by NRG857_00860 or NRG857_21665 or NRG857_11985 or NRG857_04260 or NRG857_01290 or NRG857_03715 or NRG857_12555 or (NRG857_03715 and NRG857_21900).
- 2-Oxoglutarate + 4-Hydroxy-L-glutamate <-> L-Glutamate + 4-Hydroxy-2-oxoglutarate in the cytosol. 4-Hydroxy-L-glutamate:2-oxoglutarate aminotransferase (EC 2.6.1.23), encoded by NRG857_04235.
- L-Glutamate + H+ + L-3-Cyanoalanine -> H2O + CO2 + gamma-Glutamyl-3-aminopropiononitrile in the cytosol. gamma-glutamyltranspeptidase family protein (EC 2.3.2.2), encoded by NRG857_17090.
- H2O + ala-L-Thr-L <-> L-Alanine + L-Threonine in the cytosol. methionyl aminopeptidase, encoded by NRG857_00860 or NRG857_21665 or NRG857_11985 or NRG857_04260 or NRG857_01290 or NRG857_03715 or NRG857_12555 or (NRG857_03715 and NRG857_21900).
- H2O + Ala-Gln <-> L-Alanine + L-Glutamine in the cytosol. aminopeptidase (EC 3.4.13.18), encoded by NRG857_00860 or NRG857_21665 or NRG857_11985 or NRG857_04260 or NRG857_01290 or NRG857_03715 or NRG857_12555 or (NRG857_03715 and NRG857_21900).
- H2O + ala-L-asp-L <-> L-Alanine + L-Aspartate in the cytosol. aminopeptidase (EC 3.4.13.18), encoded by NRG857_00860 or NRG857_21665 or NRG857_11985 or NRG857_04260 or NRG857_01290 or NRG857_03715 or NRG857_12555 or (NRG857_03715 and NRG857_21900).
- H2O + Ala-His <-> L-Alanine + L-Histidine in the cytosol. aminopeptidase (EC 3.4.13.18), encoded by NRG857_00860 or NRG857_21665 or NRG857_11985 or NRG857_04260 or NRG857_01290 or NRG857_03715 or NRG857_12555 or (NRG857_03715 and NRG857_21900).
- H2O + H+ + met-L-ala-L <-> L-Alanine + L-Methionine in the cytosol. methionyl aminopeptidase, encoded by NRG857_00860 or NRG857_21665 or NRG857_11985 or NRG857_04260 or NRG857_01290 or NRG857_03715 or NRG857_12555 or (NRG857_03715 and NRG857_21900).
- H2O + Gly-Met <-> Glycine + L-Methionine in the cytosol. aminopeptidase (EC 3.4.13.18), encoded by NRG857_00860 or NRG857_21665 or NRG857_11985 or NRG857_04260 or NRG857_01290 or NRG857_03715 or NRG857_12555 or (NRG857_03715 and NRG857_21900).
- H2O + Gly-Leu <-> Glycine + L-Leucine in the cytosol. Gly-Leu aminopeptidase (EC 3.4.11.2), encoded by NRG857_00860 or NRG857_21665 or NRG857_11985 or NRG857_04260 or NRG857_01290 or NRG857_03715 or NRG857_12555 or (NRG857_03715 and NRG857_21900).
- H2O + gly-asn-L <-> Glycine + L-Asparagine in the cytosol. methionyl aminopeptidase, encoded by NRG857_00860 or NRG857_21665 or NRG857_11985 or NRG857_04260 or NRG857_01290 or NRG857_03715 or NRG857_12555 or (NRG857_03715 and NRG857_21900).
- NAD + TTP <-> NADP + H+ + dTDP in the cytosol. NAD kinase (dTTP) (EC 2.7.1.23), encoded by NRG857_12985.
- 24 UDP-N-acetylglucosamine + Palmitoyllipoteichoic acid (n=24), linked, unsubstituted <-> 24 UDP + Palmitoyllipoteichoic acid (n=24), linked, N-acetyl-D-glucosamine in the cytosol. palmitoyl-lipoteichoic acid synthesis (n=24), linked, N-acetylglucosamine substituted (EC 2.7.8.-), encoded by NRG857_18795.
- H2O + gly-pro-L -> Glycine + L-Proline in the cytosol. methionyl aminopeptidase, encoded by NRG857_00860 or NRG857_21665 or NRG857_11985 or NRG857_04260 or NRG857_01290 or NRG857_03715 or NRG857_12555 or (NRG857_03715 and NRG857_21900).
- O2 + 2 2-Methylbutyryl-CoA <-> 2 H2O + 2 Tiglyl-CoA in the cytosol. (S)-2-methylbutanoyl-CoA:oxygen 2,3-oxidoreductase (EC 1.3.99.2), encoded by NRG857_01220.
- ATP + CoA + fa4 -> PPi + AMP + fa4coa in the cytosol. FACOAL150(anteiso) (EC 6.2.1.3), encoded by NRG857_09025.
- CO2 + Acetyl-CoA + H+ + Reducedferredoxin <-> CoA + Pyruvate + Oxidizedferredoxin in the cytosol. pyruvate ferredoxin oxidoreductase (EC 1.2.7.1), encoded by NRG857_06920.
- TPP + ALCTT <-> Pyruvate + 2-Hydroxyethyl-ThPP in the cytosol. 2-Acetolactate pyruvate-lyase (carboxylating) (EC 2.2.1.6), encoded by NRG857_00400 and NRG857_18725 and NRG857_18310 and NRG857_18720 and NRG857_00405 and NRG857_18305.
- 2-Oxobutyrate + 2-Hydroxyethyl-ThPP <-> TPP + 2-Aceto-2-hydroxybutanoate in the cytosol. (S)-2-Aceto-2-hydroxybutanoate pyruvate-lyase (carboxylating) (EC 2.2.1.6), encoded by NRG857_00400 and NRG857_18725 and NRG857_18310 and NRG857_18720 and NRG857_00405 and NRG857_18305.
- 24 UDP-N-acetylglucosamine + Anteisopentadecanoyllipoteichoic acid (n=24), linked, unsubstituted <-> 24 UDP + Anteisopentadecanoyllipoteichoic acid (n=24), linked, N-acetyl-D-glucosamine in the cytosol. anteisopentadecanoyl-lipoteichoic acid synthesis (n=24), linked, N-acetylglucosamine substituted (EC 2.7.8.-), encoded by NRG857_18795.
- ATP + H2CO3 + AIR -> ADP + Phosphate + H+ + 5'-Phosphoribosyl-4-carboxy-5-aminoimidazole in the cytosol. NCAIR synthetase and NCAIR mutase, encoded by NRG857_02475 and NRG857_02470.
- O2 + FMNH2 + hexanesulfonate -> H2O + FMN + H+ + Sulfite + hexanal in the cytosol. FMN-dependent monooxygenase (hexanesulfonate), encoded by NRG857_04275.
- NADH + H+ + 14-methyl-trans-pentadec-2-enoyl-ACP -> NAD + 14-methyl-pentadecanoyl-ACP in the cytosol. 14-methyl-trans-pentadec-2-enoyl-ACP:NAD+ oxidoreductase (A-specific) (EC 1.3.1.0), encoded by NRG857_06625.
- H2O + AIR <-> 0.5 O2 + Phosphate + H+ + Glycolaldehyde + Toxopyrimidine in the cytosol. 4-amino-5-hydroxymethyl-2-methylpyrimidine synthetase, encoded by NRG857_19930.
- Acetyl-CoA + Carboxybiotin-carboxyl-carrier protein -> Malonyl-CoA + Holo-[carboxylase] in the cytosol. Acetyl-CoA:carbon-dioxide ligase (ADP-forming) (EC 6.4.1.2), encoded by NRG857_00945 and NRG857_11730.
- NADH + H+ + 10-methyl-trans-undec-2-enoyl-ACP -> NAD + 10-methyl-undecanoyl-ACP in the cytosol. 10-methyl-trans-undec-2-enoyl-ACP:NAD+ oxidoreductase (A-specific) (EC 1.3.1.0), encoded by NRG857_06625.
- Malonyl-acyl-carrierprotein- + 10-methyl-undecanoyl-ACP -> CO2 + ACP + 12-methyl-3-oxo-tridecanoyl-ACP in the cytosol. 10-methyl-undecanoyl-ACP:malonyl-[acyl-carrier-protein] C-acyltransferase (decarboxylating) (EC 2.3.1.0), encoded by NRG857_05260 and NRG857_05280.
- NADPH + H+ + 12-methyl-3-oxo-tridecanoyl-ACP <-> NADP + 12-methyl-3-hydroxy-tridecanoyl-ACP in the cytosol. 12-methyl-3-oxo-tridecanoyl-ACP:NADP+ oxidoreductase (EC 1.1.1.0), encoded by NRG857_10060 and NRG857_21405 and NRG857_05270.
- NADH + H+ + 6-methyl-trans-hept-2-enoyl-ACP -> NAD + 6-methyl-heptanoyl-ACP in the cytosol. 6-methyl-trans-hept-2-enoyl-ACP:NAD+ oxidoreductase (A-specific) (EC 1.3.1.0), encoded by NRG857_06625.
- Malonyl-acyl-carrierprotein- + 6-methyl-heptanoyl-ACP -> CO2 + ACP + 8-methyl-3-oxo-nonanoyl-ACP in the cytosol. 6-methyl-heptanoyl-ACP:malonyl-[acyl-carrier-protein] C-acyltransferase (decarboxylating) (EC 2.3.1.0), encoded by NRG857_05260 and NRG857_05280.
- NADPH + H+ + 8-methyl-3-oxo-nonanoyl-ACP <-> NADP + 8-methyl-3-hydroxy-nonanoyl-ACP in the cytosol. 8-methyl-3-oxo-nonanoyl-ACP:NADP+ oxidoreductase (EC 1.1.1.0), encoded by NRG857_10060 and NRG857_21405 and NRG857_05270.
- H+ + dATP + GMP <-> GDP + dADP in the cytosol. guanylate kinase (GMP:dATP), encoded by NRG857_18135 and NRG857_20540.
- -> RNA transcription in the cytosol. RNA transcription, encoded by NRG857_16325 and NRG857_18450 and NRG857_19900 and NRG857_11770 and NRG857_19895 and NRG857_15275 and NRG857_15220 and NRG857_12745 and NRG857_12950 and NRG857_15725.
- H2O + Ala-Leu -> L-Alanine + L-Leucine in the cytosol. aminopeptidase (EC 3.4.13.18), encoded by NRG857_00860 or NRG857_21665 or NRG857_11985 or NRG857_04260 or NRG857_01290 or NRG857_03715 or NRG857_12555 or (NRG857_03715 and NRG857_21900).
- ATP + CoA + fa12 -> PPi + AMP + fa12coa in the cytosol. FACOAL170(anteiso) (EC 6.2.1.3), encoded by NRG857_09025.
- O2 + 2-Octaprenyl-6-methoxyphenol -> H2O + 2-Octaprenyl-6-methoxy-1,4-benzoquinone in the cytosol. 2-octaprenyl-6-methoxyphenol hydroxylase, encoded by NRG857_14270.
- -> Protein biosynthesis in the cytosol. Protein biosynthesis, encoded by NRG857_17720 and NRG857_00115 and NRG857_14185 and NRG857_12045 and NRG857_16565 and NRG857_19885 and NRG857_16320 and NRG857_18445 and NRG857_16395 and NRG857_12945 and NRG857_15800 and NRG857_08600 and NRG857_02495 and NRG857_08585 and NRG857_16285 and NRG857_16420 and NRG857_18075 and NRG857_15990 and NRG857_15795 and NRG857_13190 and NRG857_09405 and NRG857_19650 and NRG857_21360 and NRG857_16375 and NRG857_16355 and NRG857_15705 and NRG857_16370 and NRG857_08615 and NRG857_21365 and NRG857_02925 and NRG857_16435 and NRG857_00960 and NRG857_16445 and NRG857_16390 and NRG857_00125 and NRG857_10730 and NRG857_16560 and NRG857_16335 and NRG857_16425 and NRG857_15265 and NRG857_08605 and NRG857_21655 and NRG857_16450 and NRG857_16400 and NRG857_16330 and NRG857_16385 and NRG857_16750 and NRG857_16415 and NRG857_16455 and NRG857_15985 and NRG857_16430 and NRG857_00865 and NRG857_21350 and NRG857_16405 and NRG857_16380 and NRG857_05250 and NRG857_19890 and NRG857_16365 and NRG857_16340 and NRG857_08590 and NRG857_12960 and NRG857_09355 and NRG857_16410 and NRG857_04075 and NRG857_01395 and NRG857_08205 and NRG857_16345 and NRG857_19880 and NRG857_16360 and NRG857_04250 and NRG857_20715 and NRG857_18080 and NRG857_17715 and NRG857_16440 and NRG857_12510 and NRG857_01400.
- Acetyl-CoA + dTDP-4-amino-4,6-dideoxy-D-glucose -> CoA + H+ + dTDP-4-acetamido-4,6-dideoxy-D-galactose in the cytosol. dTDP-4-amino-4,6-dideoxy-D-glucose acetyltransferase, encoded by NRG857_18825.
- H2O + Adenosine 3-5-bisphosphate -> Phosphate + AMP in the cytosol. Adenosine 3',5'-bisphosphate 3'-phosphohydrolase (EC 3.1.3.7), encoded by NRG857_21455.
- O2 + FMNH2 + butanesulfonate -> H2O + FMN + H+ + Sulfite + Butanal in the cytosol. FMNH2-dependent monooxygenase (butanesulfonate) (EC 1.14.14.5), encoded by NRG857_04275.
- Citrate <-> Acetate + Oxaloacetate in the cytosol. citrate oxaloacetate-lyase (forming acetate from the pro-S carboxymethyl group of citrate) (EC 4.1.3.6), encoded by NRG857_02800 or NRG857_02795 or NRG857_02805.
- ALCTT <-> 2-Oxo-3-hydroxyisovalerate in the cytosol. 2-Acetolactate methylmutase (EC 5.4.99.3), encoded by NRG857_18750.
- hexadecanoyl-acp + Malonyl-acyl-carrierprotein- -> CO2 + ACP + 3-Oxooctodecanoyl-ACP in the cytosol. 3-Oxooctodecanoyl-ACP:malonyl-[acyl-carrier-protein] C-acyltransferase (decarboxylating) (EC 2.3.1.0), encoded by NRG857_05260 and NRG857_05280.
- NADPH + H+ + 3-Oxooctodecanoyl-ACP <-> NADP + 3-Hydroxyoctodecanoyl-ACP in the cytosol. 3-Hydroxyoctodecanoyl-ACP:NADP+ oxidoreductase (EC 1.1.1.0), encoded by NRG857_10060 and NRG857_21405 and NRG857_05270.
- 24 UDP-N-acetylglucosamine + Isopentadecanoyllipoteichoic acid (n=24), linked, unsubstituted <-> 24 UDP + Isopentadecanoyllipoteichoic acid (n=24), linked, N-acetyl-D-glucosamine in the cytosol. isopentadecanoyl-lipoteichoic acid synthesis (n=24), linked, N-acetylglucosamine substituted (EC 2.7.8.-), encoded by NRG857_18795.
- H2O + 5-Hydroxyisourate -> CO2 + H+ + (R)-Allantoin in the cytosol. rxn04132, no gene assigned.
- D-mannose-6-phosphate <-> D-fructose-6-phosphate in the cytosol. D-mannose-6-phosphate aldose-ketose-isomerase (EC 5.3.1.8), encoded by NRG857_10420 and NRG857_08080.
- D-glucose-6-phosphate <-> D-fructose-6-phosphate in the cytosol. D-glucose-6-phosphate aldose-ketose-isomerase (EC 5.3.1.9), encoded by NRG857_20110.
- 24 UDP-N-acetylglucosamine + Isoheptadecanoyllipoteichoic acid (n=24), linked, unsubstituted <-> 24 UDP + Isoheptadecanoyllipoteichoic acid (n=24), linked, N-acetyl-D-glucosamine in the cytosol. isoheptadecanoyl-lipoteichoic acid synthesis (n=24), linked, N-acetylglucosamine substituted (EC 2.7.8.-), encoded by NRG857_18795.
- ATP + CoA + fa1 -> PPi + AMP + fa1coa in the cytosol. FACOAL140(ISO) (EC 6.2.1.3), encoded by NRG857_09025.
- NADH + H+ + 4-methyl-trans-pent-2-enoyl-ACP -> NAD + 4-methyl-pentanoyl-ACP in the cytosol. 4-methyl-trans-pent-2-enoyl-ACP:NAD+ oxidoreductase (A-specific) (EC 1.3.1.0), encoded by NRG857_06625.
- Malonyl-acyl-carrierprotein- + 4-methyl-pentanoyl-ACP -> CO2 + ACP + 6-methyl-3-oxo-heptanoyl-ACP in the cytosol. 4-methyl-pentanoyl-ACP:malonyl-[acyl-carrier-protein] C-acyltransferase (decarboxylating) (EC 2.3.1.0), encoded by NRG857_05260 and NRG857_05280.
- NADPH + H+ + 6-methyl-3-oxo-heptanoyl-ACP <-> NADP + 6-methyl-3-hydroxy-heptanoyl-ACP in the cytosol. 6-methyl-3-oxo-heptanoyl-ACP:NADP+ oxidoreductase (EC 1.1.1.0), encoded by NRG857_10060 and NRG857_21405 and NRG857_05270.
- NADH + H+ + 12-methyl-trans-tridec-2-enoyl-ACP -> NAD + 12-methyl-tridecanoyl-ACP in the cytosol. 12-methyl-trans-tridec-2-enoyl-ACP:NAD+ oxidoreductase (A-specific) (EC 1.3.1.0), encoded by NRG857_06625.
- Malonyl-acyl-carrierprotein- + 12-methyl-tridecanoyl-ACP -> CO2 + ACP + 14-methyl-3-oxo-pentadecanoyl-ACP in the cytosol. 12-methyl-tridecanoyl-ACP:malonyl-[acyl-carrier-protein] C-acyltransferase (decarboxylating) (EC 2.3.1.0), encoded by NRG857_05260 and NRG857_05280.
- NADPH + H+ + 14-methyl-3-oxo-pentadecanoyl-ACP <-> NADP + 14-methyl-3-hydroxy-pentadecanoyl-ACP in the cytosol. 14-methyl-3-oxo-pentadecanoyl-ACP:NADP+ oxidoreductase (EC 1.1.1.0), encoded by NRG857_10060 and NRG857_21405 and NRG857_05270.
- H2O + Glycerone-phosphate -> Phosphate + Glycerone in the cytosol. Glycerone phosphate phosphohydrolase (alkaline optimum) (EC 3.1.3.1, 3.1.3.2), encoded by NRG857_01785.
- H+ + Glycerol-3-phosphate + Palmitoyl-CoA -> CoA + 1-hexadecanoyl-sn-glycerol 3-phosphate in the cytosol. glycerol-3-phosphate: acyl-coa acyltransferase (16:0) (EC 2.3.1.15), encoded by NRG857_20195 or (NRG857_15235 and NRG857_05255).
- Palmitoyl-CoA + 1-hexadecanoyl-sn-glycerol 3-phosphate -> CoA + 1,2-dihexadecanoyl-sn-glycerol 3-phosphate in the cytosol. palmitoyl-1-acylglycerol-3-phosphate O-acyltransferase (EC 2.3.1.51), encoded by NRG857_14995.
- ATP + CoA + fa11 -> PPi + AMP + fa11coa in the cytosol. FACOAL170(ISO) (EC 6.2.1.3), encoded by NRG857_09025.
- 24 UDP-N-acetylglucosamine + Stearoyllipoteichoic acid (n=24), linked, unsubstituted <-> 24 UDP + Stearoyllipoteichoic acid (n=24), linked, N-acetyl-D-glucosamine in the cytosol. stearoyl-lipoteichoic acid synthesis (n=24), linked, N-acetylglucosamine substituted (EC 2.7.8.-), encoded by NRG857_18795.
- ATP + CoA + fa3 -> PPi + AMP + fa3coa in the cytosol. FACOAL150(ISO) (EC 6.2.1.3), encoded by NRG857_09025.
- NAD + Dihydrolipoamide <-> NADH + H+ + Lipoamide in the cytosol. Dihydrolipoamide:NAD+ oxidoreductase (EC 1.8.1.4), encoded by NRG857_00605 or NRG857_20265 or NRG857_00605 or NRG857_01465.
- 24 UDP-N-acetylglucosamine + Isohexadecanoyllipoteichoic acid (n=24), linked, unsubstituted <-> 24 UDP + Isohexadecanoyllipoteichoic acid (n=24), linked, N-acetyl-D-glucosamine in the cytosol. isohexadecanoyl-lipoteichoic acid synthesis (n=24), linked, N-acetylglucosamine substituted (EC 2.7.8.-), encoded by NRG857_18795.
- H2O + cellobiose 6-phoshate -> D-Glucose + D-glucose-6-phosphate in the cytosol. 6-phospho-beta-D-glucosyl-(1->4)-D-glucose 6-phosphoglucohydrolase (EC 3.2.1.86), encoded by NRG857_07565 and NRG857_18530 and NRG857_14245.
- D-Glucose <-> D-Fructose in the cytosol. D-glucose aldose-ketose-isomerase (EC 5.3.1.5), encoded by NRG857_17750.
- NADH + H+ + 8-methyl-trans-non-2-enoyl-ACP -> NAD + 8-methyl-nonanoyl-ACP in the cytosol. 8-methyl-trans-non-2-enoyl-ACP:NAD+ oxidoreductase (A-specific) (EC 1.3.1.0), encoded by NRG857_06625.
- Malonyl-acyl-carrierprotein- + 8-methyl-nonanoyl-ACP -> CO2 + ACP + 10-methyl-3-oxo-undecanoyl-ACP in the cytosol. 8-methyl-nonanoyl-ACP:malonyl-[acyl-carrier-protein] C-acyltransferase (decarboxylating) (EC 2.3.1.0), encoded by NRG857_05260 and NRG857_05280.
- NADPH + H+ + 10-methyl-3-oxo-undecanoyl-ACP <-> NADP + 10-methyl-3-hydroxy-undecanoyl-ACP in the cytosol. 10-methyl-3-oxo-undecanoyl-ACP:NADP+ oxidoreductase (EC 1.1.1.0), encoded by NRG857_10060 and NRG857_21405 and NRG857_05270.
- Phosphate + Glycogen <-> Glucose-1-phosphate + glycogen(n-1) in the cytosol. 1,4-alpha-glucan-branching enzyme, encoded by NRG857_16915 or NRG857_17010.
- H2O + 5-Hydroxyisourate -> CO2 + H+ + Allantoin in the cytosol. rxn04133, no gene assigned.
- H2O + Allantoin <-> Allantoate in the cytosol. Allantoin amidohydrolase (EC 3.5.2.5), encoded by NRG857_02420.
- H2O + Acetamide -> NH3 + Acetate in the cytosol. Acetamide amidohydrolase (EC 3.5.1.4), encoded by NRG857_01210.
- 24 UDP-N-acetylglucosamine + Myristoyllipoteichoic acid (n=24), linked, unsubstituted <-> 24 UDP + Myristoyllipoteichoic acid (n=24), linked, N-acetyl-D-glucosamine in the cytosol. myristoyl-lipoteichoic acid synthesis (n=24), linked, N-acetylglucosamine substituted (EC 2.7.8.-), encoded by NRG857_18795.
- NADP + Protein dithiol <-> NADPH + H+ + Protein disulfide in the cytosol. protein-dithiol:NADP+ oxidoreductase (EC 1.8.1.8), encoded by NRG857_21040.
- H2O + Cystathionine -> NH3 + Pyruvate + Homocysteine in the cytosol. Cystathionine L-homocysteine-lyase (deaminating) (EC 4.4.1.8), encoded by NRG857_14915.
- NADH + H+ + trans-Octodec-2-enoyl-ACP -> NAD + Octodecanoyl-ACP in the cytosol. trans-Octodec-2-enoyl-ACP:NAD+ oxidoreductase (A-specific) (EC 1.3.1.0), encoded by NRG857_06625.
- O2 + 2 Isobutyryl-CoA -> 2 H2O + 2 Methacrylyl-CoA in the cytosol. 2-Methylpropanoyl-CoA:oxygen 2,3-oxidoreductase (EC 1.3.99.2), encoded by NRG857_01220.
- 24 UDP-N-acetylglucosamine + Isotetradecanoyllipoteichoic acid (n=24), linked, unsubstituted <-> 24 UDP + Isotetradecanoyllipoteichoic acid (n=24), linked, N-acetyl-D-glucosamine in the cytosol. isotetradecanoyl-lipoteichoic acid synthesis (n=24), linked, N-acetylglucosamine substituted (EC 2.7.8.-), encoded by NRG857_18795.
- H+ + 5-Methylthioadenosine + L-Homoserine -> H2O + S-Adenosyl-L-methionine in the cytosol. S-Adenosyl-L-methionine hydrolase (EC 3.3.1.2), no gene assigned.
- S-Adenosyl-L-methionine + Tetrahydropteroyltri-L-glutamate -> S-Adenosyl-homocysteine + H+ + 5-Methyltetrahydropteroyltri-L-glutamate in the cytosol. Methyltransferase (EC 2.1.1.-), encoded by NRG857_19005.
- H2O + trdox + Peptide-L-methionine <-> trdrd + Peptide-L-methionine (R)-S-oxide in the cytosol. peptide-methionine:thioredoxin-disulfide S-oxidoreductase (EC 1.8.4.12), encoded by NRG857_08905.
- H2O2 + trdrd -> 2 H2O + trdox in the cytosol. hydrogen peroxide reductase (thioredoxin) (EC 1.11.1.-), encoded by NRG857_18775.